Phenylalanine, tyrosine and tryptophan biosynthesis in an organism or community that the file does not name
Subsystem of Escherichia_18 (cgj-tang/MAMBO_MCMC_run), a genome-scale metabolic model of an organism or community that the file does not name. It holds 18 reactions and 19 genes.
The model file names no subsystems; reactions are grouped by the subsystem or pathway that their identifiers have in BiGG, VMH, KEGG or MetaCyc, so a group may be only a fragment of its pathway.

1. Phosphoenolpyruvate:D-erythrose-4-phosphate (rxn01332_c0), EC 2.5.1.54, 4.1.2.15
   H2O + Phosphoenolpyruvate + D-Erythrose4-phosphate → Phosphate + H+ + DAHP  (cytosol_0)
   Genes: unknown gene and ((kb|g.1445.peg.989) or (kb|g.1445.peg.4513) or (kb|g.1445.peg.1537)) and unknown gene

2. 2-Dehydro-3-deoxy-D-arabino-heptonate 7-phosphate phosphate-lyase (rxn02212_c0), EC 4.2.3.4
   DAHP → Phosphate + H+ + 5-Dehydroquinate  (cytosol_0)
   Genes: kb|g.1445.peg.2956

3. 3-Dehydroquinate hydro-lyase (rxn02213_c0), EC 4.2.1.10
   5-Dehydroquinate → H2O + 3-Dehydroshikimate  (cytosol_0)
   Genes: kb|g.1445.peg.453

4. Shikimate:NADP+ 5-oxidoreductase (rxn01740_c0), EC 1.1.1.25, 1.1.1.282
   NADP + Shikimate ⇌ NADPH + H+ + 3-Dehydroshikimate  (cytosol_0)
   Genes: (kb|g.1445.peg.657) or (kb|g.1445.peg.2423)

5. L-Aspartate:2-oxoglutarate aminotransferase (rxn01270_c0), EC 2.6.1.57, 2.6.1.78
   Oxaloacetate + Pretyrosine ⇌ L-Aspartate + Prephenate  (cytosol_0)
   Genes: kb|g.1445.peg.3057

6. Prephenate hydro-lyase (decarboxylating) (rxn01000_c0), EC 4.2.1.51, 4.2.1.91
   H+ + Prephenate → H2O + CO2 + Phenylpyruvate  (cytosol_0)
   Genes: kb|g.1445.peg.1336

7. Prephenate:NADP+ oxidoreductase(decarboxylating) (rxn01269_c0), EC 1.3.1.13
   NADP + Prephenate → NADPH + CO2 + p-hydroxyphenylpyruvate  (cytosol_0)
   Genes: kb|g.1445.peg.1200

8. Prephenate:NAD+ oxidoreductase(decarboxylating) (rxn01268_c0), EC 1.3.1.12
   NAD + Prephenate → NADH + CO2 + p-hydroxyphenylpyruvate  (cytosol_0)
   Genes: kb|g.1445.peg.1200

9. ATP:shikimate 3-phosphotransferase (rxn01739_c0), EC 2.7.1.71
   ATP + Shikimate ⇌ ADP + 3-phosphoshikimate  (cytosol_0)
   Genes: (kb|g.1445.peg.2992) or (kb|g.1445.peg.2541)

10. Phosphoenolpyruvate:3-phosphoshikimate (rxn02476_c0), EC 2.5.1.19
   Phosphoenolpyruvate + 3-phosphoshikimate ⇌ Phosphate + H+ + 5-O--1-Carboxyvinyl-3-phosphoshikimate  (cytosol_0)
   Genes: kb|g.1445.peg.4365

11. 5-O-(1-Carboxyvinyl)-3-phosphoshikimate phosphate-lyase (rxn01255_c0), EC 4.2.3.5
   5-O--1-Carboxyvinyl-3-phosphoshikimate → Phosphate + H+ + Chorismate  (cytosol_0)
   Genes: kb|g.1445.peg.1860

12. Chorismate pyruvate-lyase (amino-accepting) (rxn00726_c0), EC 4.1.3.27
   NH3 + Chorismate → H2O + Pyruvate + H+ + Anthranilate  (cytosol_0)
   Genes: (kb|g.1445.peg.493) and (kb|g.1445.peg.372)

13. N-(5-Phospho-D-ribosyl)anthranilate:pyrophosphate (rxn00791_c0), EC 2.4.2.18
   Anthranilate + PRPP → PPi + N-5-phosphoribosyl-anthranilate  (cytosol_0)
   Genes: kb|g.1445.peg.493

14. N-(5-Phospho-beta-D-ribosyl)anthranilate ketol-isomerase (rxn02508_c0), EC 5.3.1.24
   N-5-phosphoribosyl-anthranilate ⇌ 1-(2-carboxyphenylamino)-1-deoxyribulose 5-phosphate  (cytosol_0)
   Genes: kb|g.1445.peg.729

15. 1-(2-Carboxyphenylamino)-1-deoxy-D-ribulose-5-phosphate (rxn02507_c0), EC 4.1.1.48
   H+ + 1-(2-carboxyphenylamino)-1-deoxyribulose 5-phosphate → H2O + CO2 + Indoleglycerol phosphate  (cytosol_0)
   Genes: kb|g.1445.peg.729

16. (1S,2R)-1-C-(indol-3-yl)glycerol 3-phosphate (rxn01682_c0), EC 4.1.2.8, 4.2.1.20
   Indoleglycerol phosphate ⇌ Glyceraldehyde3-phosphate + indol  (cytosol_0)
   Genes: (kb|g.1445.peg.998) and (kb|g.1445.peg.817)

17. L-Serine hydro-lyase (adding indoleglycerol-phosphate) (rxn00474_c0), EC 4.2.1.122, 4.2.1.20
   L-Serine + indol → H2O + L-Tryptophan  (cytosol_0)
   Genes: (kb|g.1445.peg.998) and (kb|g.1445.peg.817)

18. Chorismate pyruvate-lyase (amino-accepting) (rxn00727_c0), EC 4.1.3.27
   L-Glutamine + Chorismate → Pyruvate + L-Glutamate + H+ + Anthranilate  (cytosol_0)
   Genes: (kb|g.1445.peg.493) and (kb|g.1445.peg.372)